Pyrimidine metabolism in Streptococcus pyogenes M1 GAS
Subsystem of KBase model GCF_000006785.2, a genome-scale metabolic model of Streptococcus pyogenes M1 GAS. It holds 51 reactions and 36 genes.
The model file names no subsystems; reactions are grouped by the subsystem or pathway that their identifiers have in BiGG, VMH, KEGG or MetaCyc, so a group may be only a fragment of its pathway.

1. ATP:CMP phosphotransferase (rxn00364_c0), EC 2.7.4.14, 2.7.4.25
   ATP + CMP + H+ <=> ADP + CDP  (cytosol)
   Genes: SPy_0803

2. 2'-Deoxycytidine diphosphate:oxidized-thioredoxin 2'-oxidoreductase (rxn06076_c0), EC 1.17.4.1
   CDP + trdrd => H2O + dCDP + trdox  (cytosol)
   Genes: SPy_1378 and SPy_0425 and SPy_0427 and SPy_0426 and SPy_1375 and SPy_1984

3. ATP:dCMP phosphotransferase (rxn01219_c0), EC 2.7.4.14, 2.7.4.25
   ATP + H+ + dCMP <=> ADP + dCDP  (cytosol)
   Genes: SPy_0803

4. dCTP:cytidine 5'-phosphotransferase (rxn01705_c0), EC 2.7.1.48
   dCTP + Cytidine <=> CMP + H+ + dCDP  (cytosol)
   Genes: SPy_1368

5. dCTP:uridine 5'-phosphotransferase (rxn01674_c0), EC 2.7.1.48
   Uridine + dCTP <=> H+ + UMP + dCDP  (cytosol)
   Genes: SPy_1368

6. dATP:uridine 5'-phosphotransferase (rxn01129_c0), EC 2.7.1.48
   dATP + Uridine <=> H+ + UMP + dADP  (cytosol)
   Genes: SPy_1368

7. dTTP:uridine 5'-phosphotransferase (rxn01516_c0), EC 2.7.1.48
   Uridine + TTP <=> H+ + UMP + dTDP  (cytosol)
   Genes: SPy_1368

8. Uridine 5'-monophosphate phosphohydrolase (rxn00708_c0), EC 3.1.3.5
   H2O + UMP => Phosphate + Uridine  (cytosol)
   Genes: SPy_0872

9. UTP:uridine 5'-phosphotransferase (rxn00712_c0), EC 2.7.1.48
   UTP + Uridine <=> UDP + H+ + UMP  (cytosol)
   Genes: SPy_1368

10. dGTP:uridine 5'-phosphotransferase (rxn01370_c0), EC 2.7.1.48
   dGTP + Uridine <=> H+ + UMP + dGDP  (cytosol)
   Genes: SPy_1368

11. GTP:uridine 5'-phosphotransferase (rxn00713_c0), EC 2.7.1.48
   GTP + Uridine <=> GDP + H+ + UMP  (cytosol)
   Genes: SPy_1368

12. ATP:uridine 5'-phosphotransferase (rxn00709_c0), EC 2.7.1.48
   ATP + Uridine <=> ADP + H+ + UMP  (cytosol)
   Genes: SPy_1368

13. dUTP:uridine 5'-phosphotransferase (rxn01679_c0), EC 2.7.1.48
   Uridine + dUTP <=> H+ + UMP + dUDP  (cytosol)
   Genes: SPy_1368

14. ITP:uridine 5'-phosphotransferase (rxn00715_c0), EC 2.7.1.48
   ITP + Uridine <=> H+ + IDP + UMP  (cytosol)
   Genes: SPy_1368

15. ITP:cytidine 5'-phosphotransferase (rxn00707_c0), EC 2.7.1.48
   ITP + Cytidine <=> CMP + H+ + IDP  (cytosol)
   Genes: SPy_0803

16. ATP:UMP phosphotransferase (rxn00119_c0), EC 2.7.4.14, 2.7.4.22, 2.7.4.4
   ATP + H+ + UMP => ADP + UDP  (cytosol)

17. dUTP:cytidine 5'-phosphotransferase (rxn01706_c0), EC 2.7.1.48
   dUTP + Cytidine <=> CMP + H+ + dUDP  (cytosol)
   Genes: SPy_1368

18. dGTP:cytidine 5'-phosphotransferase (rxn01510_c0), EC 2.7.1.48
   dGTP + Cytidine <=> CMP + H+ + dGDP  (cytosol)
   Genes: SPy_1368

19. Uridine:phosphate alpha-D-ribosyltransferase (rxn01366_c0), EC 2.4.2.2, 2.4.2.3
   Phosphate + Uridine <=> Uracil + Ribose 1-phosphate  (cytosol)
   Genes: SPy_1869 and SPy_1345

20. uracil hydro-lyase (adding D-ribose 5-phosphate;pseudouridine-5'-phosphate-forming) (rxn00776_c0), EC 3.2.-.-, 4.2.1.70
   Uracil + ribose-5-phosphate => H2O + Pseudouridine 5'-phosphate  (cytosol)
   Genes: (SPy_1251 and SPy_1901) or (SPy_0827 and SPy_1337 and SPy_0369 and SPy_1398)

21. UMP:diphosphate phospho-alpha-D-ribosyltransferase (rxn00711_c0), EC 2.4.2.9
   Uracil + PRPP => PPi + H+ + UMP  (cytosol)
   Genes: SPy_0392 and SPy_0830

22. deoxyuridine:orthophosphate 2-deoxy-D-ribosyltransferase (rxn01799_c0), EC 2.4.2.1, 2.4.2.23, 2.4.2.3
   Phosphate + Deoxyuridine <=> Uracil + deoxyribose-1-phosphate  (cytosol)
   Genes: SPy_0892 and SPy_0894

23. dTTP:cytidine 5'-phosphotransferase (rxn01515_c0), EC 2.7.1.48
   TTP + Cytidine <=> CMP + H+ + dTDP  (cytosol)
   Genes: SPy_1368

24. ATP:dTMP phosphotransferase (rxn01513_c0), EC 2.7.4.12, 2.7.4.13, 2.7.4.9
   ATP + H+ + dTMP <=> ADP + dTDP  (cytosol)
   Genes: SPy_0399

25. dATP:cytidine 5'-phosphotransferase (rxn01128_c0), EC 2.7.1.48
   dATP + Cytidine <=> CMP + H+ + dADP  (cytosol)
   Genes: SPy_1368

26. NADPH:oxidized-thioredoxin oxidoreductase (rxn05289_c0), EC 1.6.4.5, 1.8.1.9
   NADPH + H+ + trdox <=> NADP + trdrd  (cytosol)
   Genes: SPy_0850

27. 2'-Deoxyuridine 5'-triphosphate:oxydized-thioredoxin 2'-oxidoreductase (rxn05235_c0), EC 1.17.4.2
   CTP + trdrd => H2O + dCTP + trdox  (cytosol)
   Genes: SPy_2110

28. 2'-Deoxyuridine 5'-triphosphate:oxydized-thioredoxin 2'-oxidoreductase (rxn05236_c0), EC 1.17.4.2
   UTP + trdrd => H2O + dUTP + trdox  (cytosol)
   Genes: SPy_2110

29. dUTP nucleotidohydrolase (rxn01519_c0), EC 3.6.1.19, 3.6.1.23
   H2O + dUTP => PPi + 2 H+ + dUMP  (cytosol)
   Genes: SPy_0235

30. ATP:deoxyuridine 5'-phosphotransferase (rxn01518_c0), EC 2.7.1.21
   ATP + Deoxyuridine <=> ADP + H+ + dUMP  (cytosol)
   Genes: SPy_1140

31. 2'-Deoxyuridine 5'-monophosphate phosphohydrolase (rxn01521_c0), EC 3.1.3.5
   H2O + dUMP => Phosphate + Deoxyuridine  (cytosol)
   Genes: SPy_0872

32. 5,10-Methylenetetrahydrofolate:dUMP C-methyltransferase (rxn01520_c0), EC 2.1.1.45
   5-10-Methylenetetrahydrofolate + dUMP => dTMP + Dihydrofolate  (cytosol)
   Genes: SPy_0882

33. Thymidylate 5'-phosphohydrolase (rxn01145_c0), EC 3.1.3.35, 3.1.3.5
   H2O + dTMP => Phosphate + Thymidine  (cytosol)
   Genes: SPy_0872

34. ATP:thymidine 5'-phosphotransferase (rxn01143_c0), EC 2.7.1.21
   ATP + Thymidine <=> ADP + H+ + dTMP  (cytosol)
   Genes: SPy_1140

35. 2'-Deoxyuridine 5'-diphosphate:oxidized-thioredoxin 2'-oxidoreductase (rxn06075_c0), EC 1.17.4.1
   UDP + trdrd => H2O + dUDP + trdox  (cytosol)
   Genes: SPy_1378 and SPy_0425 and SPy_0427 and SPy_0426 and SPy_1375 and SPy_1984

36. 2'-Deoxycytidine 5'-monophosphate phosphohydrolase (rxn01218_c0), EC 3.1.3.-, 3.1.3.5
   H2O + dCMP => Phosphate + Deoxycytidine  (cytosol)
   Genes: SPy_0872

37. Deoxycytidine aminohydrolase (rxn01800_c0), EC 3.5.4.14, 3.5.4.5
   H2O + H+ + Deoxycytidine => NH3 + Deoxyuridine  (cytosol)
   Genes: SPy_1230

38. dCMP aminohydrolase (rxn01217_c0), EC 3.5.4.12
   H2O + H+ + dCMP => NH3 + dUMP  (cytosol)
   Genes: SPy_1823

39. (S)-Dihydroorotate amidohydrolase (rxn01465_c0), EC 3.5.2.3
   H2O + S-Dihydroorotate <=> H+ + N-Carbamoyl-L-aspartate  (cytosol)
   Genes: SPy_0907

40. Cytidine-5'-monophosphate phosphohydrolase (rxn00363_c0), EC 3.1.3.5, 3.1.3.91
   H2O + CMP => Phosphate + Cytidine  (cytosol)
   Genes: SPy_0872

41. GTP:cytidine 5'-phosphotransferase (rxn00369_c0), EC 2.7.1.-, 2.7.1.48
   GTP + Cytidine <=> GDP + CMP + H+  (cytosol)
   Genes: SPy_1368

42. ATP:cytidine 5'-phosphotransferase (rxn00365_c0), EC 2.7.1.-, 2.7.1.213, 2.7.1.48
   ATP + Cytidine <=> ADP + CMP + H+  (cytosol)
   Genes: SPy_1368

43. UTP:cytidine 5'-phosphotransferase (rxn00368_c0), EC 2.7.1.48
   UTP + Cytidine <=> UDP + CMP + H+  (cytosol)
   Genes: SPy_1368

44. Cytidine aminohydrolase (rxn01368_c0), EC 3.5.4.5
   H2O + H+ + Cytidine => NH3 + Uridine  (cytosol)
   Genes: SPy_1230

45. UTP:L-glutamine amido-ligase (ADP-forming) (rxn00412_c0), EC 6.3.4.2
   H2O + ATP + L-Glutamine + UTP => ADP + Phosphate + L-Glutamate + CTP + 2 H+  (cytosol)
   Genes: SPy_1894

46. UTP:ammonia ligase(ADP-forming) (rxn00410_c0), EC 6.3.4.2
   ATP + NH3 + UTP <=> ADP + Phosphate + CTP + 2 H+  (cytosol)
   Genes: SPy_1894

47. hydrogen-carbonate:L-glutamine amido-ligase (ADP-forming, carbamate-phosphorylating) (rxn00414_c0), EC 6.3.5.5
   H2O + 2 ATP + L-Glutamine + H2CO3 => 2 ADP + Phosphate + L-Glutamate + 2 H+ + Carbamoylphosphate  (cytosol)
   Genes: SPy_0833 and SPy_0835

48. Carbamoyl-phosphate:L-aspartate carbamoyltransferase (rxn01018_c0), EC 2.1.3.2
   L-Aspartate + Carbamoylphosphate => Phosphate + H+ + N-Carbamoyl-L-aspartate  (cytosol)
   Genes: SPy_0832

49. (S)-dihydroorotate:fumarate oxidoreductase (rxn01360_c0), EC 1.3.3.1, 1.3.98.1
   O2 + S-Dihydroorotate => H2O2 + Orotate  (cytosol)

50. Orotidine-5'-phosphate:diphosphate phospho-alpha-D-ribosyl-transferase (rxn01362_c0), EC 2.4.2.10
   PRPP + Orotate => PPi + H+ + Orotidylic acid  (cytosol)
   Genes: SPy_0901

51. orotidine-5'-phosphate carboxy-lyase (UMP-forming) (rxn00710_c0), EC 4.1.1.23
   H+ + Orotidylic acid => CO2 + UMP  (cytosol)
   Genes: SPy_0900